One subsystem of 490.6 (emmamglass/Bacterial_Pathogens_GENRE_Database), a genome-scale metabolic model of Neisseria sicca: 3 reactions and 4 genes.
The model file names no subsystems; reactions are grouped by the subsystem or pathway that their identifiers have in BiGG, VMH, KEGG or MetaCyc, so a group may be only a fragment of its pathway.
Gene identifiers with a prefix, such as std:SPPN_10495, appear to be sequence matches in KEGG and can belong to other species.

- Retinol + NAD <=> Retinal + NADH + H+ in the cytosol. Retinol Dehydrogenase (EC 1.1.1.1, 1.1.1.105), encoded by std:SPPN_10495 or nsi:A6J88_08110 or nsi:A6J88_06180.
- NADP + Retinol <=> NADPH + H+ + Retinal in the cytosol. Retinol: Nadp+ Oxidoreductase (EC 1.1.1.-, 1.1.1.300), encoded by evi:Echvi_3364.
- 9-cis-Retinol + NADP <=> 9-cis-Retinal + NADPH + H+ in the cytosol. rxn11894 (EC 1.1.1.-), encoded by evi:Echvi_3364.

Subsystem: Retinol metabolism